One subsystem of Lactobacillus sakei strain FAM18311 (Tjmoutinho/Lactobacillus), a genome-scale metabolic model of Latilactobacillus sakei: 7 reactions and 4 genes.
The model file names no subsystems; reactions are grouped by the subsystem or pathway that their identifiers have in BiGG, VMH, KEGG or MetaCyc, so a group may be only a fragment of its pathway.

1. L-glutamate 5-semialdehyde dehydratase (spontaneous)
   L-Glutamate5-semialdehyde -> H2O + H+ + 1-Pyrroline-5-carboxylate  (cytosol)

2. L-Proline:NADP+ 5-oxidoreductase, EC 1.5.1.2
   NADP + L-Proline <-> NADPH + 2 H+ + 1-Pyrroline-5-carboxylate  (cytosol)
   Genes: 1599__SBML_DOT8SBML_DOT__peg_._1671

3. L-Proline:NAD+ 5-oxidoreductase, EC 1.5.1.2
   NAD + L-Proline <-> NADH + 2 H+ + 1-Pyrroline-5-carboxylate  (cytosol)
   Genes: 1599__SBML_DOT8SBML_DOT__peg_._1671

4. L-Arginine iminohydrolase, EC 3.5.3.6
   H2O + L-Arginine -> NH3 + Citrulline  (cytosol)
   Genes: 1599__SBML_DOT8SBML_DOT__peg_._369 or 1599__SBML_DOT8SBML_DOT__peg_._369

5. 4-Guanidinobutanoate amidinohydrolase, EC 3.5.3.7
   H2O + 4-Guanidinobutanoate <-> Urea + GABA  (cytosol)
   Genes: 1599__SBML_DOT8SBML_DOT__peg_._1222

6. N2-succinyl-L-arginine iminohydrolase (decarboxylating), EC 2.6.1.69, 3.5.3.23
   2 H2O + 2 H+ + N2-Succinyl-L-arginine -> CO2 + 2 NH3 + N2-Succinyl-L-ornithine  (cytosol)
   Genes: 1599__SBML_DOT8SBML_DOT__peg_._369

7. Carbamoyl-phosphate:L-ornithine carbamoyltransferase, EC 2.1.3.3
   Ornithine + Carbamoylphosphate -> Phosphate + H+ + Citrulline  (cytosol)
   Genes: 1599__SBML_DOT8SBML_DOT__peg_._370

Subsystem: Arginine and proline metabolism